One subsystem of Pf_fromGenome_PpBiomass_gapfilled_ATPM_v6 (auz107/DS_Lab), a genome-scale metabolic model of an organism or community that the file does not name: 34 reactions and 50 genes.
The model file names no subsystems; reactions are grouped by the subsystem or pathway that their identifiers have in BiGG, VMH, KEGG or MetaCyc, so a group may be only a fragment of its pathway.

- L-Arginine + H+ => Agmatine + CO2 in the cytosol_0. L-Arginine carboxy-lyase (EC 4.1.1.19), encoded by kb|g.392.peg.6236 or kb|g.392.peg.56.
- H2O + Agmatine => NH3 + N-Carbamoylputrescine in the cytosol_0. Agmatine iminohydrolase (EC 3.5.3.12), encoded by kb|g.392.peg.4093.
- H2O + Agmatine => Urea + Putrescine in the cytosol_0. Agmatine amidinohydrolase (EC 3.5.3.11), encoded by kb|g.392.peg.4058.
- 2-Oxoglutarate + N-Acetylornithine <=> L-Glutamate + 2-Acetamido-5-oxopentanoate in the cytosol_0. N2-Acetyl-L-ornithine:2-oxoglutarate aminotransferase (EC 2.6.1.11), encoded by kb|g.392.peg.5638 or kb|g.392.peg.85.
- 2-Oxoglutarate + N2-Succinyl-L-ornithine <=> L-Glutamate + N-Succinyl-L-glutamate 5-semialdehyde in the cytosol_0. N2-succinyl-L-ornithine:2-oxoglutarate 5-aminotransferase (EC 2.6.1.13, 2.6.1.81), encoded by kb|g.392.peg.2378 or kb|g.392.peg.4283.
- N-Succinyl-L-glutamate + H2O <=> L-Glutamate + Succinate in the cytosol_0. N-succinyl-L-glutamate amidohydrolase (EC 3.5.1.96), encoded by kb|g.392.peg.4108.
- ATP + H+ + L-Glutamate <=> L-Glutamyl 5-phosphate + ADP in the cytosol_0. ATP:L-glutamate 5-phosphotransferase (EC 2.7.2.11), encoded by kb|g.392.peg.4632.
- NADPH + L-Glutamyl 5-phosphate => Phosphate + L-Glutamate5-semialdehyde + NADP in the cytosol_0. L-Glutamate-5-semialdehyde:NADP+ 5-oxidoreductase (phosphorylationg) (EC 1.2.1.41), encoded by kb|g.392.peg.5098.
- L-Glutamate5-semialdehyde + NAD + H2O => NADH + 2 H+ + L-Glutamate in the cytosol_0. L-Glutamate 5-semialdehyde:NAD+ oxidoreductase (EC 1.2.1.88, 1.5.1.12), encoded by kb|g.392.peg.5468.
- 2-Oxoglutarate + Ornithine <=> L-Glutamate + L-Glutamate5-semialdehyde in the cytosol_0. L-Ornithine:2-oxo-acid aminotransferase (EC 2.6.1.13), encoded by kb|g.392.peg.5638.
- L-Glutamate + Acetyl-CoA => CoA + N-Acetyl-L-glutamate + H+ in the cytosol_0. Acetyl-CoA:L-glutamate N-acetyltransferase (EC 2.3.1.1), encoded by kb|g.392.peg.5750 or kb|g.392.peg.4404.
- N-Acetylornithine + L-Glutamate <=> Ornithine + N-Acetyl-L-glutamate in the cytosol_0. N2-Acetyl-L-ornithine:L-glutamate N-acetyltransferase (EC 2.3.1.35), encoded by kb|g.392.peg.4404.
- Ornithine + H+ => Putrescine + CO2 in the cytosol_0. L-Ornithine carboxy-lyase (EC 4.1.1.17), encoded by kb|g.392.peg.56.
- Ornithine => H+ + NH3 + L-Proline in the cytosol_0. L-Ornithine ammonia-lyase(cyclizing) (EC 4.3.1.12), encoded by kb|g.392.peg.5149 or kb|g.392.peg.1416 or kb|g.392.peg.2218 or kb|g.392.peg.3236.
- L-Proline + NAD <=> 1-Pyrroline-5-carboxylate + H+ + NADH in the cytosol_0. L-Proline:NAD+ 5-oxidoreductase (EC 1.5.1.2), encoded by kb|g.392.peg.5396.
- L-Proline + FAD <=> 1-Pyrroline-5-carboxylate + FADH2 in the cytosol_0. Proline dehydrogenase (EC 1.5.99.8), encoded by kb|g.392.peg.5468.
- NADP + L-Proline <=> H+ + NADPH + 1-Pyrroline-5-carboxylate in the cytosol_0. L-Proline:NADP+ 5-oxidoreductase (EC 1.5.1.2), encoded by kb|g.392.peg.5396.
- Carbamoylphosphate + Ornithine => Phosphate + 2 H+ + Citrulline in the cytosol_0. Carbamoyl-phosphate:L-ornithine carbamoyltransferase (EC 2.1.3.3), encoded by kb|g.392.peg.4784 or kb|g.392.peg.912.
- H2O + N-Acetylornithine <=> Ornithine + Acetate in the cytosol_0. N2-Acetyl-L-ornithine amidohydrolase (EC 3.5.1.14, 3.5.1.16), encoded by kb|g.392.peg.5117 or kb|g.392.peg.3376 or kb|g.392.peg.3034.
- ATP + H+ + N-Acetyl-L-glutamate <=> n-acetylglutamyl-phosphate + ADP in the cytosol_0. ATP:N-acetyl-L-glutamate 5-phosphotransferase (EC 2.7.2.8), encoded by kb|g.392.peg.5594.
- NADPH + n-acetylglutamyl-phosphate => Phosphate + 2-Acetamido-5-oxopentanoate + NADP in the cytosol_0. N-Acetyl-L-glutamate-5-semialdehyde:NADP+ 5-oxidoreductase (EC 1.2.1.38), encoded by kb|g.392.peg.5312.
- L-Glutamate5-semialdehyde => 1-Pyrroline-5-carboxylate + H+ + H2O in the cytosol_0. L-glutamate 5-semialdehyde dehydratase (spontaneous), encoded by unknown gene.
- N-Succinyl-L-glutamate 5-semialdehyde + NAD + H2O => NADH + N-Succinyl-L-glutamate + 2 H+ in the cytosol_0. N-succinyl-L-glutamate 5-semialdehyde:NAD+ oxidoreductase (EC 1.2.1.-, 1.2.1.71), encoded by kb|g.392.peg.4348.
- L-Arginine + Succinyl-CoA => N2-Succinyl-L-arginine + H+ + CoA in the cytosol_0. succinyl-CoA:L-arginine N2-succinyltransferase (EC 2.3.1.109), encoded by kb|g.392.peg.4670.
- N2-Succinyl-L-arginine + 2 H2O + 2 H+ => CO2 + N2-Succinyl-L-ornithine + 2 NH3 in the cytosol_0. N2-succinyl-L-arginine iminohydrolase (decarboxylating) (EC 2.6.1.69, 3.5.3.23), encoded by kb|g.392.peg.4381.
- 4-Guanidinobutanamide + H2O => 4-Guanidinobutanoate + NH3 in the cytosol_0. 4-Guanidinobutanamide amidohydrolase (EC 3.5.1.4), encoded by kb|g.392.peg.1082 or kb|g.392.peg.1413.
- NH3 + 2,5-Dioxopentanoate => 1-Pyrroline-4-hydroxy-2-carboxylate + H2O + H+ in the cytosol_0. 1-Pyrroline-4-hydroxy-2-carboxylate aminohydrolase (decyclizing) (EC 3.5.4.22), encoded by kb|g.392.peg.2751.
- L-Arginine + H2O => NH3 + Citrulline in the cytosol_0. L-Arginine iminohydrolase (EC 3.5.3.6), encoded by kb|g.392.peg.4224.
- Allophanate + 3 H+ + H2O => 2 NH3 + 2 CO2 in the cytosol_0. Urea-1-carboxylate amidohydrolase (EC 3.5.1.54), encoded by (kb|g.392.peg.4580 or kb|g.392.peg.875 or kb|g.392.peg.1437 or kb|g.392.peg.3143) and (kb|g.392.peg.1627 or kb|g.392.peg.3101 or kb|g.392.peg.690 or kb|g.392.peg.4405).
- NADP + 4-Aminobutanal + H2O => GABA + 2 H+ + NADPH in the cytosol_0. 4-Aminobutyraldehyde:NAD+ oxidoreductase (EC 1.2.1.3), encoded by kb|g.392.peg.5489 or kb|g.392.peg.3242 or kb|g.392.peg.840 or kb|g.392.peg.1565.
- L-Arginine + H2O => Ornithine + Urea in the cytosol_0. L-Arginine amidinohydrolase (EC 3.5.3.1), encoded by kb|g.392.peg.2392 or kb|g.392.peg.528.
- trans-4-Hydroxy-L-proline <=> cis-4-Hydroxy-D-proline in the cytosol_0. trans-4-Hydroxy-L-proline 2-epimerase (EC 5.1.1.8), encoded by kb|g.392.peg.2503.
- 4-Aminobutanal + NAD + H2O => NADH + GABA + 2 H+ in the cytosol_0. 4-aminobutanal:NAD+ 1-oxidoreductase (EC 1.2.1.-, 1.2.1.19, 1.2.1.3), encoded by kb|g.392.peg.236 or kb|g.392.peg.994 or kb|g.392.peg.5489 or kb|g.392.peg.3242 or kb|g.392.peg.840 or kb|g.392.peg.1565.
- trans-4-Hydroxy-L-proline + FAD <=> 3-Hydroxy-L-1-pyrroline-5-carboxylate + FADH2 in the cytosol_0. trans-4-Hydroxy-L-proline:NAD+ oxidoreductase (EC 1.5.-.-), encoded by kb|g.392.peg.5468.

Subsystem: Arginine and proline metabolism